allComparisonData (diCenzo-GC/Tn-Core): Lysine biosynthesis
Organism: an organism or community that the file does not name
8 reactions and 7 genes.
The model file names no subsystems; reactions are grouped by the subsystem or pathway that their identifiers have in BiGG, VMH, KEGG or MetaCyc, so a group may be only a fragment of its pathway.

- H2O + Succinyl-CoA + tetrahydrodipicolinate ⇌ CoA + N-Succinyl-L-2-amino-6-oxopimelate in the cytosol. Succinyl-CoA:2,3,4,5-tetrahydropyridine-2,6-dicarboxylate (EC 2.3.1.117), encoded by smc01732. PROTEIN_ASSOCIATION:dapD;KEGG_RID:R04365;PROTEIN_CLASS:2.3.1.117
- L-Glutamate + N-Succinyl-L-2-amino-6-oxopimelate → 2-Oxoglutarate + N-Succinyl-L-2,6-diaminopimelate in the cytosol. N-Succinyl-L-2,6-diaminoheptanedioate:2-ocoglytarate (EC 2.6.1.17), encoded by unknown gene. PROTEIN_ASSOCIATION:Unknown;KEGG_RID:R04475;PROTEIN_CLASS:2.6.1.17
- H2O + N-Succinyl-L-2,6-diaminopimelate ⇌ Succinate + LL-2,6-Diaminopimelate in the cytosol. N-Succinyl-LL-2,6-diaminoheptanedioate amidohydrolase (EC 3.5.1.18), encoded by smc01096. PROTEIN_ASSOCIATION:dapE;KEGG_RID:R02734;PROTEIN_CLASS:3.5.1.18
- LL-2,6-Diaminopimelate ⇌ meso-2,6-Diaminopimelate in the cytosol. LL-2,6-Diaminoheptanedioate 2-epimerase (EC 5.1.1.7), encoded by smc03856. PROTEIN_ASSOCIATION:dapF;KEGG_RID:R02735;PROTEIN_CLASS:5.1.1.7
- ATP + meso-2,6-Diaminopimelate + UDP-N-acetylmuramoyl-L-alanyl-D-glutamate → H+ + ADP + Phosphate + UDP-N-acetylmuramoyl-L-alanyl-D-gamma-glutamyl-meso-2-6-diaminopimelate in the cytosol. UDP-N-acetylmuramoyl-L-alanyl-D-glutamate:meso-2,6- (EC 6.3.2.13), encoded by smc01861. PROTEIN_ASSOCIATION:murE;KEGG_RID:R02788;PROTEIN_CLASS:6.3.2.13
- ATP + UDP-N-acetylmuramoyl-L-alanyl-D-gamma-glutamyl-meso-2-6-diaminopimelate + Ala-Ala → H+ + ADP + Phosphate + UDP-N-acetylmuramoyl-L-alanyl-D-glutamyl-6-carboxy-L-lysyl-D-alanyl- D-alanine in the cytosol. UDP-N-acetylmuramoyl-L-alanyl-D-glutamyl-meso-2,6- (EC 6.3.2.10, 6.3.2.15), encoded by smc01862. PROTEIN_ASSOCIATION:murF;KEGG_RID:R04617;PROTEIN_CLASS:6.3.2.10
- H+ + meso-2,6-Diaminopimelate → CO2 + L-Lysine in the cytosol. meso-2,6-Diaminoheptanedioate carboxy-lyase (EC 4.1.1.20), encoded by smc00723. PROTEIN_ASSOCIATION:lysA;KEGG_RID:R00451;PROTEIN_CLASS:4.1.1.20
- NADP + tetrahydrodipicolinate ⇌ H+ + NADPH + Dihydrodipicolinate in the cytosol. 2,3,4,5-Tetrahydrodipicolinate:NADP+ oxidoreductase (EC 1.3.1.26), encoded by smc02837. PROTEIN_ASSOCIATION:dapB;KEGG_RID:R04199;PROTEIN_CLASS:1.3.1.26